KBase model GCF_000011345.1: Purine metabolism
Organism: Thermosynechococcus vestitus BP-1
40 reactions and 36 genes.
The model file names no subsystems; reactions are grouped by the subsystem or pathway that their identifiers have in BiGG, VMH, KEGG or MetaCyc, so a group may be only a fragment of its pathway.

reaction | equation | compartment | EC | gene rule | PMID
guanosine-3',5'-bis(diphosphate) 3'-diphosphohydrolase | H2O + Guanosine 3',5'-bis(diphosphate) → PPi + GDP | cytosol | 3.1.7.2 | tll0584 | -
ATP:AMP phosphotransferase | ATP + AMP + H+ ⇌ 2 ADP | cytosol | 2.7.4.3 | tlr0100 | -
1-(5-Phospho-D-ribosyl)-5-amino-4-imidazolecarboxylate carboxy-lyase | H+ + 5'-Phosphoribosyl-4-carboxy-5-aminoimidazole → CO2 + AIR | cytosol | 4.1.1.21 | (tlr1258 and tll0586) or tlr1258 or tll0586 | -
2-(Formamido)-N1-(5-phosphoribosyl)acetamidine cyclo-ligase (ADP-forming) | ATP + 5'-Phosphoribosylformylglycinamidine ⇌ ADP + Phosphate + H+ + AIR | cytosol | 6.3.3.1 | tlr1811 | -
2'-Deoxyguanosine 5'-monophosphate phosphohydrolase | H2O + dGMP → Phosphate + Deoxyguanosine | cytosol | 3.1.3.5 | tlr1272 | -
rxn04457 | 5-Hydroxy-2-oxo-4-ureido-2,5-dihydro-1H-imidazole-5-carboxylate → CO2 + (R)-Allantoin | cytosol | - | - | -
AMP:diphosphate phospho-D-ribosyltransferase | PRPP + Adenine → PPi + AMP + H+ | cytosol | 2.4.2.7, 2.4.2.8 | tlr2338 | -
5-phosphoribosylamine:diphosphate phospho-alpha-D-ribosyltransferase (glutamate-amidating) | H2O + L-Glutamine + PRPP → PPi + L-Glutamate + H+ + 5-Phosphoribosylamine | cytosol | 2.4.2.14 | tlr1684 | -
5-Phospho-D-ribosylamine:glycine ligase (ADP-forming) | ATP + Glycine + 5-Phosphoribosylamine → ADP + Phosphate + H+ + GAR | cytosol | 6.3.4.13 | tlr1839 | -
10-Formyltetrahydrofolate:5'-phosphoribosylglycinamide formyltransferase | 10-Formyltetrahydrofolate + GAR ⇌ H+ + Tetrahydrofolate + N-Formyl-GAR | cytosol | 2.1.2.2 | tlr2326 | -
10-Formyltetrahydrofolate:5'-phosphoribosyl-5-amino-4-imidazolecarboxamide formyltransferase | 10-Formyltetrahydrofolate + AICAR ⇌ Tetrahydrofolate + FAICAR | cytosol | 2.1.2.3 | tlr1547 | -
IMP 1,2-hydrolase (decyclizing) | H2O + IMP ⇌ FAICAR | cytosol | 2.1.2.3, 3.5.4.10 | tlr1547 | -
5'-Phosphoribosylformylglycinamide:L-glutamine amido-ligase (ADP-forming) | H2O + ATP + L-Glutamine + N-Formyl-GAR → ADP + Phosphate + L-Glutamate + H+ + 5'-Phosphoribosylformylglycinamidine | cytosol | 6.3.5.3 | tlr1683 and tsr2185 and tlr2187 | -
ATP:GDP phosphotransferase | ATP + GDP ⇌ ADP + GTP | cytosol | 2.7.4.6 | tlr0267 | -
Adenosine 5'-monophosphate phosphohydrolase | H2O + AMP → Phosphate + Adenosine | cytosol | 3.1.3.5 | tlr1272 | -
Adenosine aminohydrolase | H2O + H+ + Adenosine → NH3 + Inosine | cytosol | 3.5.4.4 | tlr1233 | -
IMP:L-aspartate ligase (GDP-forming) | GTP + L-Aspartate + IMP → Phosphate + GDP + 2 H+ + Adenylosuccinate | cytosol | 6.3.4.4 | tll0531 | -
N6-(1,2-dicarboxyethyl)AMP AMP-lyase (fumarate-forming) | Adenylosuccinate ⇌ AMP + Fumarate | cytosol | 4.3.2.2 | tll1829 | -
1-(5'-Phosphoribosyl)-5-amino-4-(N-succinocarboxamide)-imidazole AMP-lyase | SAICAR ⇌ H+ + Fumarate + AICAR | cytosol | 4.3.2.2 | tll1829 | -
Inosine 5'-monophosphate phosphohydrolase | H2O + IMP → Phosphate + Inosine | cytosol | 3.1.3.5, 3.1.3.99 | tlr1272 | -
ATP:(d)GMP phosphotransferase | ATP + H+ + dGMP ⇌ ADP + dGDP | cytosol | 2.7.4.12, 2.7.4.8 | tll0054 | -
ATP:dGDP phosphotransferase | ATP + dGDP ⇌ ADP + dGTP | cytosol | 2.7.4.6 | tlr0267 | -
1-(5-Phosphoribosyl)-5-amino-4-carboxyimidazole:L-aspartate ligase (ADP-forming) | ATP + L-Aspartate + 5'-Phosphoribosyl-4-carboxy-5-aminoimidazole → ADP + Phosphate + H+ + SAICAR | cytosol | 6.3.2.6 | tll1496 | -
ATP:IDP phosphotransferase | ATP + IDP ⇌ ADP + ITP | cytosol | 2.7.4.6 | tlr0267 | -
ADPribose ribophosphohydrolase | H2O + ADPribose → AMP + 2 H+ + ribose-5-phosphate | cytosol | 3.6.1.-, 3.6.1.13, 3.6.1.21 | tll0423 | -
ATP:sulfate adenylyltransferase | ATP + Sulfate ⇌ PPi + APS | cytosol | 2.7.7.4 | tll1044 | -
ATP:adenylylsulfate 3'-phosphotransferase | ATP + APS ⇌ ADP + 3-phosphoadenylylsulfate + H+ | cytosol | 2.7.1.25 | tlr2312 and tlr1341 | -
ATP:GTP 3'-diphosphotransferase | ATP + GTP ⇌ AMP + 2 H+ + Guanosine 5'-triphosphate,3'-diphosphate | cytosol | 2.7.6.5 | tll0584 | -
ATP diphosphate-lyase (cyclizing; 3',5'-cyclic-AMP-forming) | ATP → PPi + H+ + cAMP | cytosol | 4.6.1.1 | (tll1518 and tll1978 and tll2410 and tll2280) or (tll2410 and tll1978 and tll1518 and tll2280) | -
Urea amidohydrolase | H2O + 2 H+ + Urea → CO2 + 2 NH3 | cytosol | 3.5.1.5 | (tll0330 and tlr0005 and tlr0981) or (tlr0057 and tlr0973 and tll1365 and tlr0536 and tll1366) | -
Xanthosine 5'-phosphate phosphohydrolase | H2O + XMP → Phosphate + Xanthosine | cytosol | 3.1.3.5 | tlr1272 | -
ATP:dAMP phosphotransferase | ATP + H+ + dAMP ⇌ ADP + dADP | cytosol | 2.7.4.11, 2.7.4.3 | tlr0100 | -
ATP:dADP phosphotransferase | ATP + dADP ⇌ ADP + dATP | cytosol | 2.7.4.6 | tlr0267 | -
2'-Deoxyadenosine 5'-monophosphate phosphohydrolase | H2O + dAMP → Phosphate + Deoxyadenosine | cytosol | 3.1.3.5 | tlr1272 | -
Deoxyadenosine aminohydrolase | H2O + H+ + Deoxyadenosine → NH3 + Deoxyinosine | cytosol | 3.5.4.4 | tlr1233 | -
2'-Deoxyadenosine 5'-triphosphate:oxydized-thioredoxin 2'-oxidoreductase | ATP + trdrd → H2O + dATP + trdox | cytosol | 1.17.4.2 | - | -
inosine-5'-phosphate:NADP+ oxidoreductase (aminating) | NADP + NH3 + IMP → NADPH + 2 H+ + GMP | cytosol | 1.6.6.8, 1.7.1.7 | - | -
Guanosine 5'-monophosphate phosphohydrolase | H2O + GMP → Phosphate + Guanosine | cytosol | 3.1.3.5 | tlr1272 | -
ATP:GMP phosphotransferase | ATP + H+ + GMP ⇌ ADP + GDP | cytosol | 2.7.4.8 | tll0054 | -
2'-Deoxyguanosine 5'-triphosphate:oxydized-thioredoxin 2'-oxidoreductase | GTP + trdrd → H2O + dGTP + trdox | cytosol | 1.17.4.2 | - | -

Genes: tll1829, tlr2312, tlr1341, tll0584, tlr0100, tlr1272, tlr1258, tll0586, tlr2338, tlr1684, tlr0267, tll0531, tll0054, tll1496, tlr1547, tll0423, tlr1839, tll1044, tll1518, tll1978, tll2410, tll2280, tll0330, tlr0005, tlr0981, tlr0057, tlr0973, tll1365, tlr0536, tll1366, tlr1811, tlr1683, tsr2185, tlr2187, tlr2326, tlr1233